A KEGG organism pathway
Organism: Helicobacter pylori Lithuania75 (Prokaryotes > Bacteria > Campylobacterota > Helicobacter)
The steps and any description are KEGG's general ones. This genome's genes are matched to them by orthology.

## Reactions
- Acetyl-CoA <=> Acetyl phosphate. Acetyl-CoA + Orthophosphate <=> CoA + Acetyl phosphate (R00230, EC 2.3.1.8). Catalysed by phosphate acetyltransferase: HPLT_04595.
- Taurine => 5-L-Glutamyl-taurine. (5-L-Glutamyl)-peptide + Taurine <=> Peptide + 5-L-Glutamyl-taurine (R01687, EC 2.3.2.2). Catalysed by gamma-glutamyltranspeptidase / glutathione hydrolase: HPLT_05565.
- L-Alanine <=> Pyruvate. L-Alanine + NAD+ + H2O <=> Pyruvate + Ammonia + NADH + H+ (R00396, EC 1.4.1.1). Catalysed by alanine dehydrogenase: HPLT_07850.

The pathway described above: Taurine and hypotaurine metabolism - Helicobacter pylori Lithuania75
KEGG pathway hph00430
Class: Metabolism > Metabolism of other amino acids
